One subsystem of Model Exported from COBRA Toolbox (emilpaulitz/PCM), a genome-scale metabolic model of an organism or community that the file does not name: 9 reactions and 2 genes.

1. UDP-glucose:NAD+ 6-oxidoreductase
   H2O, water + UDP-Glucose + 2 Nicotinamide adenine dinucleotide -> 2 Nicotinamide adenine dinucleotide - reduced + UDP-glucuronate  (chloroplast)
   Note: Evidence and GPR from Uniprot or BRENDA

2. UDP-glucuronate 4-epimerase
   UDP-glucuronate -> UDP-D-galacturonate  (chloroplast)
   Note: Evidence and GPR from Uniprot or BRENDA

3. UDP-glucuronate 4-epimerase (reversible)
   UDP-D-galacturonate -> UDP-glucuronate  (chloroplast)
   Note: Evidence and GPR from Uniprot or BRENDA

4. UTP:1-phospho-alpha-D-galacturonate uridylyltransferase;
   Diphosphate, Pyrophosphate + UDP-D-galacturonate -> Uridine triphosphate + H+, proton + 1-Phospho-alpha-D-galacturonate  (chloroplast)
   Genes: ATN13_3G29840
   Note: Imported from aragem model, gpr from Uniprot

5. UTP:1-phospho-alpha-D-galacturonate uridylyltransferase; (reversible)
   Uridine triphosphate + H+, proton + 1-Phospho-alpha-D-galacturonate -> Diphosphate, Pyrophosphate + UDP-D-galacturonate  (chloroplast)
   Genes: ATN13_3G29840
   Note: Imported from aragem model, gpr from Uniprot

6. UTP:1-phospho-alpha-D-galacturonate uridylyltransferase;
   Diphosphate, Pyrophosphate + UDP-D-galacturonate -> Uridine triphosphate + H+, proton + 1-Phospho-alpha-D-galacturonate  (chloroplast)
   Genes: ATN13_3G51560
   Note: Imported from aragem model, gpr from Uniprot

7. UTP:1-phospho-alpha-D-galacturonate uridylyltransferase; (reversible)
   Uridine triphosphate + H+, proton + 1-Phospho-alpha-D-galacturonate -> Diphosphate, Pyrophosphate + UDP-D-galacturonate  (chloroplast)
   Genes: ATN13_3G51560
   Note: Imported from aragem model, gpr from Uniprot

8. ATP:D-glucuronate 1-phosphotransferase
   Adenosine 5-triphosphate + H+, proton + D-Glucuronate -> Adenosine 5-diphosphate + D-Glucuronate 1-phosphate  (chloroplast)
   Note: Evidence and GPR from Uniprot or BRENDA

9. GDP-beta-L-galactose:hexose 1-phosphate guanylyltransferase
   D-Mannose 1-phosphate + GDP-L-galactose -> GDP-mannose + beta-L-Galactose 1-phosphate  (chloroplast)
   Note: Evidence and GPR from Uniprot or BRENDA

Subsystem: Ascorbate and aldarate metabolism